Terpenoid backbone biosynthesis in Staphylococcus aureus LVP5
Subsystem of AGORA2 Staphylococcus aureus LVP5, a genome-scale metabolic model of Staphylococcus aureus LVP5, version 2.01. It holds 7 reactions and 5 genes.

1. geranylgeranyltranstransferase, EC 2.5.1.81
   2-trans,6-trans,10-trans-geranylgeranyl diphosphate(3-) + Isopentenyl diphosphate -> all-trans-Pentaprenyl diphosphate + Diphosphate  (cytosol)
   Genes: G350_RS0101795 or G350_RS0101805

2. trans-pentaprenyltranstransferase, EC 2.5.1.90
   Isopentenyl diphosphate + all-trans-Pentaprenyl diphosphate -> all-trans-Hexaprenyl diphosphate + Diphosphate  (cytosol)
   Genes: G350_RS0101795 or G350_RS0101805

3. trans-hexaprenyltranstransferase, EC 2.5.1.30
   all-trans-Hexaprenyl diphosphate + Isopentenyl diphosphate -> all-trans-Heptaprenyl diphosphate + Diphosphate  (cytosol)
   Genes: G350_RS0101795 and G350_RS0101805

4. all-trans-Heptaprenyltransferase, EC 2.5.1.90
   all-trans-Heptaprenyl diphosphate + Isopentenyl diphosphate -> all-trans-Octaprenyl diphosphate + Diphosphate  (cytosol)

5. 2-C-methyl-D-erythritol 4-phosphate cytidylyltransferase, EC 2.7.7.60
   2-C-methyl-D-erythritol 4-phosphate + CTP + H+ -> 4-(cytidine 5-diphospho)-2-C-methyl-D-erythritol + Diphosphate  (cytosol)
   Genes: G350_RS0110755 or G350_RS0110775

6. 4-(cytidine 5-diphospho)-2-C-methyl-D-erythritol kinase, EC 2.7.1.148
   4-(cytidine 5-diphospho)-2-C-methyl-D-erythritol + ATP -> 2-phospho-4-(cytidine 5-diphospho)-2-C-methyl-D-erythritol + ADP + H+  (cytosol)
   Genes: G350_RS0112325

7. prenyl transferase, EC 2.5.1.30
   Farnesyl diphosphate + 4 Isopentenyl diphosphate -> all-trans-Heptaprenyl diphosphate + 4 Diphosphate  (cytosol)